Carbon fixation in photosynthetic organisms - Chlamydia psittaci 08DC60
KEGG pathway cht00710
Organism: Chlamydia psittaci 08DC60 (Prokaryotes > Bacteria > Chlamydiota > Chlamydia)
The steps and any description are KEGG's general ones. This genome's genes are matched to them by orthology.
Class: Metabolism > Energy metabolism

## Reductive pentose phosphate cycle (Calvin cycle) (module M00165, partly present)
1) CO2 + D-Ribulose 1,5-bisphosphate => 3-Phospho-D-glycerate. Reaction R00024. No gene is listed for this step.
2) 3-Phospho-D-glycerate => 3-Phospho-D-glyceroyl phosphate. ATP + 3-Phospho-D-glycerate <=> ADP + 3-Phospho-D-glyceroyl phosphate (R01512, EC 2.7.2.3). Catalysed by phosphoglycerate kinase: CPS0D_0073.
3) 3-Phospho-D-glyceroyl phosphate => D-Glyceraldehyde 3-phosphate. D-Glyceraldehyde 3-phosphate + Orthophosphate + NAD+ <=> 3-Phospho-D-glyceroyl phosphate + NADH + H+ (R01061, EC 1.2.1.12). Catalysed by glyceraldehyde 3-phosphate dehydrogenase (phosphorylating): gap (CPS0D_0129).
4) D-Glyceraldehyde 3-phosphate <=> Glycerone phosphate (R01015, EC 5.3.1.1). Catalysed by triosephosphate isomerase (TIM): tpiA (CPS0D_0348).
5) D-Glyceraldehyde 3-phosphate + Glycerone phosphate => D-Fructose 1,6-bisphosphate. D-Fructose 1,6-bisphosphate <=> Glycerone phosphate + D-Glyceraldehyde 3-phosphate (R01068, EC 4.1.2.13). Catalysed by fructose-bisphosphate aldolase, class I: CPS0D_0547.
6) D-Fructose 1,6-bisphosphate => D-Fructose 6-phosphate. Reaction R00762. No gene is listed for this step.
7) D-Fructose 6-phosphate + D-Glyceraldehyde 3-phosphate <=> D-Erythrose 4-phosphate + D-Xylulose 5-phosphate (R01067, EC 2.2.1.1). Catalysed by transketolase: tkt (CPS0D_0939).
8) D-Erythrose 4-phosphate + Glycerone phosphate => Sedoheptulose 1,7-bisphosphate. Sedoheptulose 1,7-bisphosphate <=> Glycerone phosphate + D-Erythrose 4-phosphate (R01829, EC 4.1.2.13). Catalysed by fructose-bisphosphate aldolase, class I: CPS0D_0547.
9) From the product of step 7: D-Erythrose 4-phosphate + D-Fructose 6-phosphate => Sedoheptulose 7-phosphate + D-Glyceraldehyde 3-phosphate. Sedoheptulose 7-phosphate + D-Glyceraldehyde 3-phosphate <=> D-Erythrose 4-phosphate + D-Fructose 6-phosphate (R08575, EC 2.2.1.2). Catalysed by transaldolase: tal (CPS0D_0747).
10) From the product of step 8: Sedoheptulose 1,7-bisphosphate => Sedoheptulose 7-phosphate. Reaction R01845. No gene is listed for this step.
11) Sedoheptulose 7-phosphate + D-Glyceraldehyde 3-phosphate <=> D-Ribose 5-phosphate + D-Xylulose 5-phosphate (R01641, EC 2.2.1.1). Catalysed by transketolase: tkt.
12) D-Ribose 5-phosphate <=> D-Ribulose 5-phosphate (R01056, EC 5.3.1.6). Catalysed by ribose 5-phosphate isomerase A: rpiA (CPS0D_0690).
13) From the product of step 11: D-Xylulose 5-phosphate => D-Ribulose 5-phosphate. D-Ribulose 5-phosphate <=> D-Xylulose 5-phosphate (R01529, EC 5.1.3.1). Catalysed by ribulose-phosphate 3-epimerase: rpe (CPS0D_0602).
14) D-Ribulose 5-phosphate => D-Ribulose 1,5-bisphosphate. Reaction R01523. No gene is listed for this step.

## Further reactions
Oxaloacetate => (S)-Malate. (S)-Malate + NAD+ <=> Oxaloacetate + NADH + H+ (R00342, EC 1.1.1.37). Catalysed by malate dehydrogenase: CPS0D_0794.
